One subsystem of AGORA2 Staphylococcus aureus subsp aureus CGS00, a genome-scale metabolic model of Staphylococcus aureus subsp aureus CGS00, version 2.01: 9 reactions and 14 genes.

1. Acetyl Coenzyme A C-Acetyltransferase, EC 2.3.1.9
   2 Acetyl-CoA ⇌ Acetoacetyl-CoA + CoA  (cytosol)
   Genes: (CGSSA00_RS21025 or CGSSA00_RS20380 or CGSSA00_RS24195) or (CGSSA00_RS24195 or CGSSA00_RS21025)

2. anthranilate synthase, EC 4.1.3.27
   chorismate + L-glutamine → anthranilate + L-glutamate + H+ + Pyruvate  (cytosol)
   Genes: 543538.3.5_1.peg or 543538.3.6_2.peg

3. anthranilate phosphoribosyltransferase, EC 2.4.2.18
   anthranilate + 5-Phospho-alpha-D-ribose 1-diphosphate → Diphosphate + N-(5-Phospho-D-ribosyl)anthranilate  (cytosol)
   Genes: 543538.3.7_5.peg

4. phosphoribosylanthranilate isomerase, EC 5.3.1.24
   N-(5-Phospho-D-ribosyl)anthranilate ⇌ 1-(2-Carboxyphenylamino)-1-deoxy-D-ribulose 5-phosphate  (cytosol)
   Genes: 543538.3.9_6.peg

5. indole-3-glycerol-phosphate synthase, EC 4.1.1.48
   1-(2-Carboxyphenylamino)-1-deoxy-D-ribulose 5-phosphate + H+ → C-(3-Indolyl)-glycerol 3-phosphate + CO2 + H2O  (cytosol)
   Genes: 543538.3.8_9.peg

6. tryptophan synthase (indoleglycerol phosphate), EC 4.2.1.20
   C-(3-Indolyl)-glycerol 3-phosphate + L-serine → Glyceraldehyde 3-phosphate + H2O + L-tryptophan  (cytosol)
   Genes: 543538.3.10_11.peg or 543538.3.11_10.peg

7. (1S,2R)-1-C-(indol-3-yl)glycerol 3-phosphate, EC 4.2.1.20
   C-(3-Indolyl)-glycerol 3-phosphate ⇌ Glyceraldehyde 3-phosphate + Indole  (cytosol)
   Genes: CGSSA00_RS15055 and CGSSA00_RS15050

8. tryptophan synthase (indole), EC 4.2.1.122, 4.2.1.20
   Indole + L-serine → H2O + L-tryptophan  (cytosol)
   Genes: CGSSA00_RS15055 and CGSSA00_RS15050

9. anthranilate synthase 2, EC 4.1.3.27
   chorismate + Ammonium → anthranilate + H2O + H+ + Pyruvate  (cytosol)
   Genes: CGSSA00_RS15030 and CGSSA00_RS15025

Genes: CGSSA00_RS21025, CGSSA00_RS20380, CGSSA00_RS24195, 543538.3.7_5.peg, 543538.3.5_1.peg, 543538.3.6_2.peg, CGSSA00_RS15030, CGSSA00_RS15025, 543538.3.8_9.peg, 543538.3.9_6.peg, 543538.3.10_11.peg, 543538.3.11_10.peg, CGSSA00_RS15055, CGSSA00_RS15050

Subsystem: Tryptophan metabolism